One subsystem of AGORA2 Escherichia coli O104 H4 str 11 4404, a genome-scale metabolic model of Escherichia coli O104 H4 str 11 4404, version 2.01: 1159 reactions (part 4 of 6).

reaction | equation | compartment | EC | gene rule | PMID
Glycine betaine transport via ABC system, periplasmatic | ATP [cytosol] + glycine betaine [periplasm] + Water [cytosol] => ADP [cytosol] + glycine betaine [cytosol] + proton [cytosol] + hydrogenphosphate [cytosol] | several | - | - | -
Glycine betaine transport via proton symport, reversible, periplasmatic | glycine betaine [periplasm] + proton [periplasm] <=> glycine betaine [cytosol] + proton [cytosol] | several | - | - | -
Glycerol 3-phosphate diffusion extracellular to periplasm | Glycerol 3-phosphate [extracellular space] <=> Glycerol 3-phosphate [periplasm] | several | - | - | -
sn-Glycerol 3-phosphate transport via ABC system, periplasmatic | ATP [cytosol] + Glycerol 3-phosphate [periplasm] + Water [cytosol] => ADP [cytosol] + Glycerol 3-phosphate [cytosol] + proton [cytosol] + hydrogenphosphate [cytosol] | several | 3.6.3.20 | - | -
glycerol-3-phosphate transport in via proton symport irreversible, periplasmatic | Glycerol 3-phosphate [periplasm] + proton [periplasm] => Glycerol 3-phosphate [cytosol] + proton [cytosol] | several | - | - | -
glycolate diffusion extracellular to periplasm | glycolate [extracellular space] <=> glycolate [periplasm] | several | - | - | -
glycolate transport via proton symport, reversible, periplasmatic | glycolate [periplasm] + proton [periplasm] <=> glycolate [cytosol] + proton [cytosol] | several | - | - | -
Gly-Cys diffusion extracellular to periplasm | Gly-Cys [extracellular space] <=> Gly-Cys [periplasm] | several | - | - | -
Gly-Cys ABC transporter, periplasmatic | ATP [cytosol] + Gly-Cys [periplasm] + Water [cytosol] => ADP [cytosol] + Gly-Cys [cytosol] + proton [cytosol] + hydrogenphosphate [cytosol] | several | - | - | -
Glycerol diffusion extracellular to periplasm | Glycerol [extracellular space] <=> Glycerol [periplasm] | several | - | - | -
Glycerol Transport via Channel, periplasmatic | Glycerol [cytosol] <=> Glycerol [periplasm] | several | - | - | -
Glycyl-L-glutamine diffusion extracellular to periplasm | Glycyl-L-glutamine [extracellular space] <=> Glycyl-L-glutamine [periplasm] | several | - | - | -
Glycyl-L-glutamine transport via ABC system, periplasmatic | ATP [cytosol] + Glycyl-L-glutamine [periplasm] + Water [cytosol] => ADP [cytosol] + Glycyl-L-glutamine [cytosol] + proton [cytosol] + hydrogenphosphate [cytosol] | several | - | - | -
Glycyl-L-glutamate diffusion extracellular to periplasm | Glycyl-L-glutamate [extracellular space] <=> Glycyl-L-glutamate [periplasm] | several | - | - | -
Glycyl-L-glutamate transport via ABC system, periplasmatic | ATP [cytosol] + Glycyl-L-glutamate [periplasm] + Water [cytosol] => ADP [cytosol] + Glycyl-L-glutamate [cytosol] + proton [cytosol] + hydrogenphosphate [cytosol] | several | - | - | -
Glycylleucine diffusion extracellular to periplasm | Glycylleucine [extracellular space] <=> Glycylleucine [periplasm] | several | - | - | -
Transport of Glycylleucine by the Apical Pept1 Amino Acid Transporters, periplasmatic | Glycylleucine [periplasm] + proton [periplasm] => Glycylleucine [cytosol] + proton [cytosol] | several | - | - | -
Glycyl-L-methionine diffusion extracellular to periplasm | Glycyl-L-methionine [extracellular space] <=> Glycyl-L-methionine [periplasm] | several | - | - | -
Glycyl-L-methionine transport via ABC system, periplasmatic | ATP [cytosol] + Glycyl-L-methionine [periplasm] + Water [cytosol] => ADP [cytosol] + Glycyl-L-methionine [cytosol] + proton [cytosol] + hydrogenphosphate [cytosol] | several | - | - | -
Glycylphenylalanine diffusion extracellular to periplasm | Glycylphenylalanine [extracellular space] <=> Glycylphenylalanine [periplasm] | several | - | - | -
Glycyl-L-phenylalanine transport via ABC system, periplasmatic | ATP [cytosol] + Glycylphenylalanine [periplasm] + Water [cytosol] => ADP [cytosol] + Glycylphenylalanine [cytosol] + proton [cytosol] + hydrogenphosphate [cytosol] | several | - | - | -
Glycylproline diffusion extracellular to periplasm | Glycylproline [extracellular space] <=> Glycylproline [periplasm] | several | - | - | -
Glycyl-L-proline transport via ABC system, periplasmatic | ATP [cytosol] + Glycylproline [periplasm] + Water [cytosol] => ADP [cytosol] + Glycylproline [cytosol] + proton [cytosol] + hydrogenphosphate [cytosol] | several | - | - | -
Glycyl-L-tyrosine diffusion extracellular to periplasm | Glycyl-L-tyrosine [extracellular space] <=> Glycyl-L-tyrosine [periplasm] | several | - | - | -
Glycyl-L-tyrosine transport via ABC system, periplasmatic | ATP [cytosol] + Glycyl-L-tyrosine [periplasm] + Water [cytosol] => ADP [cytosol] + Glycyl-L-tyrosine [cytosol] + proton [cytosol] + hydrogenphosphate [cytosol] | several | - | - | -
Glycine diffusion extracellular to periplasm | Glycine [extracellular space] <=> Glycine [periplasm] | several | - | - | -
Glycine Reversible Transport via Proton Symport, periplasmatic | Glycine [periplasm] + proton [periplasm] <=> Glycine [cytosol] + proton [cytosol] | several | - | - | -
Gemfibrozil 1-O-Beta-Glucuronide diffusion extracellular to periplasm | Gemfibrozil 1-O-Beta-Glucuronide [extracellular space] <=> Gemfibrozil 1-O-Beta-Glucuronide [periplasm] | several | - | - | -
Glucuronate transport in via proton symport Gemfibrozil 1-O-Beta-Glucuronide, periplasmatic | Gemfibrozil 1-O-Beta-Glucuronide [periplasm] + proton [periplasm] => Gemfibrozil 1-O-Beta-Glucuronide [cytosol] + proton [cytosol] | several | - | - | -
M3 Glucuronide diffusion extracellular to periplasm | M3 Glucuronide [extracellular space] <=> M3 Glucuronide [periplasm] | several | - | - | -
Glucuronate transport in via proton symport M3 Glucuronide, periplasmatic | M3 Glucuronide [periplasm] + proton [periplasm] => M3 Glucuronide [cytosol] + proton [cytosol] | several | - | - | -
beta-glucuronidase reaction product export Gemfibrozil M3 (Benzoic Acid Metabolite), periplasmatic | Gemfibrozil M3 (Benzoic Acid Metabolite) [cytosol] => Gemfibrozil M3 (Benzoic Acid Metabolite) [periplasm] | several | - | - | -
Gemfibrozil M3 (Benzoic Acid Metabolite) diffusion extracellular to periplasm | Gemfibrozil M3 (Benzoic Acid Metabolite) [extracellular space] <=> Gemfibrozil M3 (Benzoic Acid Metabolite) [periplasm] | several | - | - | -
M2 Glucuronide diffusion extracellular to periplasm | M2 Glucuronide [extracellular space] <=> M2 Glucuronide [periplasm] | several | - | - | -
Glucuronate transport in via proton symport M2 Glucuronide, periplasmatic | M2 Glucuronide [periplasm] + proton [periplasm] => M2 Glucuronide [cytosol] + proton [cytosol] | several | - | - | -
beta-glucuronidase reaction product export Gemfibrozil M2 (Benzyl Alcohol Metabolite), periplasmatic | Gemfibrozil M2 (Benzyl Alcohol Metabolite) [cytosol] => Gemfibrozil M2 (Benzyl Alcohol Metabolite) [periplasm] | several | - | - | -
Gemfibrozil M2 (Benzyl Alcohol Metabolite) diffusion extracellular to periplasm | Gemfibrozil M2 (Benzyl Alcohol Metabolite) [extracellular space] <=> Gemfibrozil M2 (Benzyl Alcohol Metabolite) [periplasm] | several | - | - | -
M1 Glucuronide diffusion extracellular to periplasm | M1 Glucuronide [extracellular space] <=> M1 Glucuronide [periplasm] | several | - | - | -
Glucuronate transport in via proton symport M1 Glucuronide, periplasmatic | M1 Glucuronide [periplasm] + proton [periplasm] => M1 Glucuronide [cytosol] + proton [cytosol] | several | - | - | -
beta-glucuronidase reaction product export Gemfibrozil M1 (4-Ring Hydroxylated Metabolite), periplasmatic | Gemfibrozil M1 (4-Ring Hydroxylated Metabolite) [cytosol] => Gemfibrozil M1 (4-Ring Hydroxylated Metabolite) [periplasm] | several | - | - | -
Gemfibrozil M1 (4-Ring Hydroxylated Metabolite) diffusion extracellular to periplasm | Gemfibrozil M1 (4-Ring Hydroxylated Metabolite) [extracellular space] <=> Gemfibrozil M1 (4-Ring Hydroxylated Metabolite) [periplasm] | several | - | - | -
beta-glucuronidase reaction product export Gemfibrozil, periplasmatic | Gemfibrozil [cytosol] => Gemfibrozil [periplasm] | several | - | - | -
Gemfibrozil diffusion extracellular to periplasm | Gemfibrozil [extracellular space] <=> Gemfibrozil [periplasm] | several | - | - | -
Guanosine diffusion extracellular to periplasm | Guanosine [extracellular space] <=> Guanosine [periplasm] | several | - | - | -
Guanosine Transport in via Proton Symport Reversible, periplasmatic | Guanosine [periplasm] + proton [periplasm] <=> Guanosine [cytosol] + proton [cytosol] | several | - | - | -
glucuronide-thiomethyl-acetaminophen conjugate diffusion extracellular to periplasm | glucuronide-thiomethyl-acetaminophen conjugate [extracellular space] <=> glucuronide-thiomethyl-acetaminophen conjugate [periplasm] | several | - | - | -
Glucuronate transport in via proton symport glucuronide-thiomethyl-acetaminophen conjugate, periplasmatic | glucuronide-thiomethyl-acetaminophen conjugate [periplasm] + proton [periplasm] => glucuronide-thiomethyl-acetaminophen conjugate [cytosol] + proton [cytosol] | several | - | - | -
Water diffusion extracellular to periplasm | Water [extracellular space] <=> Water [periplasm] | several | - | - | -
H2O Transport via Diffusion, periplasmatic | Water [periplasm] <=> Water [cytosol] | several | - | - | -
hydrogen transport, periplasmatic | Hydrogen [cytosol] <=> Hydrogen [periplasm] | several | - | - | -
Hydrogen diffusion extracellular to periplasm | Hydrogen [extracellular space] <=> Hydrogen [periplasm] | several | - | - | -
Hexadecanoate (n-C16:0) diffusion extracellular to periplasm | Hexadecanoate (n-C16:0) [extracellular space] <=> Hexadecanoate (n-C16:0) [periplasm] | several | - | - | -
Hexadecanoate transport via proton symport, periplasmatic | proton [periplasm] + Hexadecanoate (n-C16:0) [periplasm] => proton [cytosol] + Hexadecanoate (n-C16:0) [cytosol] | several | - | - | -
hexanesulfonate diffusion extracellular to periplasm | hexanesulfonate [extracellular space] <=> hexanesulfonate [periplasm] | several | - | - | -
hexanesulfonate transport via ABC system, periplasmatic | ATP [cytosol] + Water [cytosol] + hexanesulfonate [periplasm] => ADP [cytosol] + proton [cytosol] + hexanesulfonate [cytosol] + hydrogenphosphate [cytosol] | several | - | - | -
Mercury (Hg+2) ABC transporter, periplasmatic | ATP [cytosol] + Water [cytosol] + Hg2+ [cytosol] => ADP [cytosol] + proton [cytosol] + Hg2+ [periplasm] + hydrogenphosphate [cytosol] | several | - | - | -
Hg2+ diffusion extracellular to periplasm | Hg2+ [extracellular space] <=> Hg2+ [periplasm] | several | - | - | -
L-histidine diffusion extracellular to periplasm | L-histidine [extracellular space] <=> L-histidine [periplasm] | several | - | - | -
Transport of L-Histidine by Y+ Transporter, periplasmatic | L-histidine [cytosol] <=> L-histidine [periplasm] | several | - | - | -
L-histidine transport via ABC system, periplasmatic | ATP [cytosol] + Water [cytosol] + L-histidine [periplasm] => ADP [cytosol] + proton [cytosol] + L-histidine [cytosol] + hydrogenphosphate [cytosol] | several | 3.6.3.21 | - | -
L histidine transport in via proton symport, periplasmatic | proton [periplasm] + L-histidine [periplasm] => proton [cytosol] + L-histidine [cytosol] | several | - | - | -
Hesperetin 3,7-Diglucuronide diffusion extracellular to periplasm | Hesperetin 3,7-Diglucuronide [extracellular space] <=> Hesperetin 3,7-Diglucuronide [periplasm] | several | - | - | -
Glucuronate transport in via proton symport Hesperetin 3 7-Diglucuronide, periplasmatic | proton [periplasm] + Hesperetin 3,7-Diglucuronide [periplasm] => proton [cytosol] + Hesperetin 3,7-Diglucuronide [cytosol] | several | - | - | -
Hesperetin 3-O-Glucuronide 7-Sulfate diffusion extracellular to periplasm | Hesperetin 3-O-Glucuronide 7-Sulfate [extracellular space] <=> Hesperetin 3-O-Glucuronide 7-Sulfate [periplasm] | several | - | - | -
Glucuronate transport in via proton symport Hesperetin 3-O-Glucuronide 7-Sulfate, periplasmatic | proton [periplasm] + Hesperetin 3-O-Glucuronide 7-Sulfate [periplasm] => proton [cytosol] + Hesperetin 3-O-Glucuronide 7-Sulfate [cytosol] | several | - | - | -
Hesperetin 3-O-Glucuronide (Aglycone Of Hesperidin) diffusion extracellular to periplasm | Hesperetin 3-O-Glucuronide (Aglycone Of Hesperidin) [extracellular space] <=> Hesperetin 3-O-Glucuronide (Aglycone Of Hesperidin) [periplasm] | several | - | - | -
Glucuronate transport in via proton symport Hesperetin 3-O-Glucuronide (Aglycone Of Hesperidin), periplasmatic | proton [periplasm] + Hesperetin 3-O-Glucuronide (Aglycone Of Hesperidin) [periplasm] => proton [cytosol] + Hesperetin 3-O-Glucuronide (Aglycone Of Hesperidin) [cytosol] | several | - | - | -
beta-glucuronidase reaction product export Hesperetin 3-O-Glucuronide (Aglycone Of Hesperidin), periplasmatic | Hesperetin 3-O-Glucuronide (Aglycone Of Hesperidin) [cytosol] => Hesperetin 3-O-Glucuronide (Aglycone Of Hesperidin) [periplasm] | several | - | - | -
beta-glucuronidase reaction product export Hesperetin 3-O-Sulfate, periplasmatic | Hesperetin 3-O-Sulfate [cytosol] => Hesperetin 3-O-Sulfate [periplasm] | several | - | - | -
Hesperetin 3-O-Sulfate diffusion extracellular to periplasm | Hesperetin 3-O-Sulfate [extracellular space] <=> Hesperetin 3-O-Sulfate [periplasm] | several | - | - | -
Hesperetin 7-O-Glucuronide 3-Sulfate diffusion extracellular to periplasm | Hesperetin 7-O-Glucuronide 3-Sulfate [extracellular space] <=> Hesperetin 7-O-Glucuronide 3-Sulfate [periplasm] | several | - | - | -
Glucuronate transport in via proton symport Hesperetin 7-O-Glucuronide 3-Sulfate, periplasmatic | proton [periplasm] + Hesperetin 7-O-Glucuronide 3-Sulfate [periplasm] => proton [cytosol] + Hesperetin 7-O-Glucuronide 3-Sulfate [cytosol] | several | - | - | -
Hesperetin 7-O-Glucuronide (Aglycone Of Hesperidin) diffusion extracellular to periplasm | Hesperetin 7-O-Glucuronide (Aglycone Of Hesperidin) [extracellular space] <=> Hesperetin 7-O-Glucuronide (Aglycone Of Hesperidin) [periplasm] | several | - | - | -
Glucuronate transport in via proton symport Hesperetin 7-O-Glucuronide (Aglycone Of Hesperidin), periplasmatic | proton [periplasm] + Hesperetin 7-O-Glucuronide (Aglycone Of Hesperidin) [periplasm] => proton [cytosol] + Hesperetin 7-O-Glucuronide (Aglycone Of Hesperidin) [cytosol] | several | - | - | -
beta-glucuronidase reaction product export Hesperetin 7-O-Glucuronide (Aglycone Of Hesperidin), periplasmatic | Hesperetin 7-O-Glucuronide (Aglycone Of Hesperidin) [cytosol] => Hesperetin 7-O-Glucuronide (Aglycone Of Hesperidin) [periplasm] | several | - | - | -
beta-glucuronidase reaction product export Hesperetin 7-O-Sulfate, periplasmatic | Hesperetin 7-O-Sulfate [cytosol] => Hesperetin 7-O-Sulfate [periplasm] | several | - | - | -
Hesperetin 7-O-Sulfate diffusion extracellular to periplasm | Hesperetin 7-O-Sulfate [extracellular space] <=> Hesperetin 7-O-Sulfate [periplasm] | several | - | - | -
beta-glucuronidase reaction product export Hesperetin, periplasmatic | Hesperetin [cytosol] => Hesperetin [periplasm] | several | - | - | -
Hesperetin diffusion extracellular to periplasm | Hesperetin [extracellular space] <=> Hesperetin [periplasm] | several | - | - | -
Hypoxanthine diffusion extracellular to periplasm | Hypoxanthine [extracellular space] <=> Hypoxanthine [periplasm] | several | - | - | -
Hypoxanthine transport irreversible, periplasmatic | Hypoxanthine [periplasm] => Hypoxanthine [cytosol] | several | - | - | -
proton diffusion extracellular to periplasm | proton [extracellular space] <=> proton [periplasm] | several | - | - | -
ibuprofen acyl glucuronide diffusion extracellular to periplasm | ibuprofen acyl glucuronide [extracellular space] <=> ibuprofen acyl glucuronide [periplasm] | several | - | - | -
Glucuronate transport in via proton symport ibuprofen acyl glucuronide, periplasmatic | proton [periplasm] + ibuprofen acyl glucuronide [periplasm] => proton [cytosol] + ibuprofen acyl glucuronide [cytosol] | several | - | - | -
beta-glucuronidase reaction product export ibuprofen-S, periplasmatic | ibuprofen-S [cytosol] => ibuprofen-S [periplasm] | several | - | - | -
ibuprofen-S diffusion extracellular to periplasm | ibuprofen-S [extracellular space] <=> ibuprofen-S [periplasm] | several | - | - | -
L-Idonate diffusion extracellular to periplasm | L-Idonate [extracellular space] <=> L-Idonate [periplasm] | several | - | - | -
L-idonate transport via proton symport, reversible, periplasmatic | proton [periplasm] + L-Idonate [periplasm] <=> proton [cytosol] + L-Idonate [cytosol] | several | 3.6.3 | - | -
L-isoleucine diffusion extracellular to periplasm | L-isoleucine [extracellular space] <=> L-isoleucine [periplasm] | several | - | - | -
L-isoleucine transport via ABC system, periplasmatic | ATP [cytosol] + Water [cytosol] + L-isoleucine [periplasm] => ADP [cytosol] + proton [cytosol] + L-isoleucine [cytosol] + hydrogenphosphate [cytosol] | several | - | - | -
L-isoleucine reversible transport via proton symport, periplasmatic | proton [periplasm] + L-isoleucine [periplasm] <=> proton [cytosol] + L-isoleucine [cytosol] | several | - | - | -
Transport of L-Isoleucine  via Sodium Symport, periplasmatic | L-isoleucine [periplasm] + Sodium [periplasm] => L-isoleucine [cytosol] + Sodium [cytosol] | several | - | - | -
Indomethacin Glucuronide diffusion extracellular to periplasm | Indomethacin Glucuronide [extracellular space] <=> Indomethacin Glucuronide [periplasm] | several | - | - | -
Glucuronate transport in via proton symport Indomethacin Glucuronide, periplasmatic | proton [periplasm] + Indomethacin Glucuronide [periplasm] => proton [cytosol] + Indomethacin Glucuronide [cytosol] | several | - | - | -
beta-glucuronidase reaction product export Indomethacin, periplasmatic | Indomethacin [cytosol] => Indomethacin [periplasm] | several | - | - | -
Indomethacin diffusion extracellular to periplasm | Indomethacin [extracellular space] <=> Indomethacin [periplasm] | several | - | - | -
indole-3-acetate diffusion extracellular to periplasm | indole-3-acetate [extracellular space] <=> indole-3-acetate [periplasm] | several | - | - | -
Indole-3-acetate transport in via proton symport reversible, periplasmatic | proton [periplasm] + indole-3-acetate [periplasm] <=> proton [cytosol] + indole-3-acetate [cytosol] | several | - | - | -
Indole diffusion extracellular to periplasm | Indole [extracellular space] <=> Indole [periplasm] | several | - | - | -
Indole transport via proton symport, reversible, periplasmatic | proton [periplasm] + Indole [periplasm] <=> proton [cytosol] + Indole [cytosol] | several | - | - | -
Inosine diffusion extracellular to periplasm | Inosine [extracellular space] <=> Inosine [periplasm] | several | - | - | -
Inosine Transport in via Proton Symport, Reversible, periplasmatic | proton [periplasm] + Inosine [periplasm] <=> proton [cytosol] + Inosine [cytosol] | several | - | - | -
Indanyl Glucuronide M1 diffusion extracellular to periplasm | Indanyl Glucuronide M1 [extracellular space] <=> Indanyl Glucuronide M1 [periplasm] | several | - | - | -
Glucuronate transport in via proton symport Indanyl Glucuronide M1, periplasmatic | proton [periplasm] + Indanyl Glucuronide M1 [periplasm] => proton [cytosol] + Indanyl Glucuronide M1 [cytosol] | several | - | - | -
beta-glucuronidase reaction product export Indinavir, periplasmatic | Indinavir [cytosol] => Indinavir [periplasm] | several | - | - | -
Indinavir diffusion extracellular to periplasm | Indinavir [extracellular space] <=> Indinavir [periplasm] | several | - | - | -
Isethionic acid diffusion extracellular to periplasm | Isethionic acid [extracellular space] <=> Isethionic acid [periplasm] | several | - | - | -
isethionate transport via ABC system, periplasmatic | ATP [cytosol] + Water [cytosol] + Isethionic acid [periplasm] => ADP [cytosol] + proton [cytosol] + Isethionic acid [cytosol] + hydrogenphosphate [cytosol] | several | - | - | -
Isoniazid diffusion extracellular to periplasm | Isoniazid [extracellular space] <=> Isoniazid [periplasm] | several | - | - | -
Isoniazid permease, periplasmatic | Isoniazid [periplasm] <=> Isoniazid [cytosol] | several | - | - | -
Isosorbide 5-Mononitrate 2-Beta-D-Glucuronide diffusion extracellular to periplasm | Isosorbide 5-Mononitrate 2-Beta-D-Glucuronide [extracellular space] <=> Isosorbide 5-Mononitrate 2-Beta-D-Glucuronide [periplasm] | several | - | - | -
Glucuronate transport in via proton symport Isosorbide 5-Mononitrate 2-Beta-D-Glucuronide, periplasmatic | proton [periplasm] + Isosorbide 5-Mononitrate 2-Beta-D-Glucuronide [periplasm] => proton [cytosol] + Isosorbide 5-Mononitrate 2-Beta-D-Glucuronide [cytosol] | several | - | - | -
beta-glucuronidase reaction product export Isosorbide 5-Mononitrate, periplasmatic | Isosorbide 5-Mononitrate [cytosol] => Isosorbide 5-Mononitrate [periplasm] | several | - | - | -
Isosorbide 5-Mononitrate  diffusion extracellular to periplasm | Isosorbide 5-Mononitrate [extracellular space] <=> Isosorbide 5-Mononitrate [periplasm] | several | - | - | -
Ketoprofen Glucuronide diffusion extracellular to periplasm | Ketoprofen Glucuronide [extracellular space] <=> Ketoprofen Glucuronide [periplasm] | several | - | - | -
Glucuronate transport in via proton symport Ketoprofen Glucuronide, periplasmatic | proton [periplasm] + Ketoprofen Glucuronide [periplasm] => proton [cytosol] + Ketoprofen Glucuronide [cytosol] | several | - | - | -
beta-glucuronidase reaction product export Ketoprofen (2-(3-Benzoylphenyl)Propionic Acid), periplasmatic | Ketoprofen (2-(3-Benzoylphenyl)Propionic Acid) [cytosol] => Ketoprofen (2-(3-Benzoylphenyl)Propionic Acid) [periplasm] | several | - | - | -
Ketoprofen (2-(3-Benzoylphenyl)Propionic Acid) diffusion extracellular to periplasm | Ketoprofen (2-(3-Benzoylphenyl)Propionic Acid) [extracellular space] <=> Ketoprofen (2-(3-Benzoylphenyl)Propionic Acid) [periplasm] | several | - | - | -
potassium diffusion extracellular to periplasm | potassium [extracellular space] <=> potassium [periplasm] | several | - | - | -
potassium transport via uniport reversible (facilitated diffusion), periplasmatic | potassium [periplasm] <=> potassium [cytosol] | several | - | - | -
potassium proton antiporter irreversible, periplasmatic | proton [periplasm] + potassium [cytosol] => proton [cytosol] + potassium [periplasm] | several | - | - | -
Lactulose diffusion extracellular to periplasm | Lactulose [extracellular space] <=> Lactulose [periplasm] | several | - | - | -
Lactulose transport via proton symport, periplasmatic | proton [periplasm] + Lactulose [periplasm] <=> proton [cytosol] + Lactulose [cytosol] | several | - | - | -
D-lactate diffusion extracellular to periplasm | D-lactate [extracellular space] <=> D-lactate [periplasm] | several | - | - | -
D-Lactate Transport via Proton Symport, periplasmatic | proton [periplasm] + D-lactate [periplasm] <=> proton [cytosol] + D-lactate [cytosol] | several | - | - | -
L-lactate diffusion extracellular to periplasm | L-lactate [extracellular space] <=> L-lactate [periplasm] | several | - | - | -
L-Lactate Reversible Transport via Proton Symport, periplasmatic | proton [periplasm] + L-lactate [periplasm] <=> proton [cytosol] + L-lactate [cytosol] | several | - | - | -
Lactose diffusion extracellular to periplasm | Lactose [extracellular space] <=> Lactose [periplasm] | several | - | - | -
lactose transport via ABC system (import), periplasmatic | ATP [cytosol] + Water [cytosol] + Lactose [periplasm] => ADP [cytosol] + proton [cytosol] + Lactose [cytosol] + hydrogenphosphate [cytosol] | several | - | - | -
Lactose transport via proton symport, periplasmatic | proton [periplasm] + Lactose [periplasm] <=> proton [cytosol] + Lactose [cytosol] | several | - | - | -
L-cysteate(1-) diffusion extracellular to periplasm | L-cysteate(1-) [extracellular space] <=> L-cysteate(1-) [periplasm] | several | - | - | -
L-cysteate transport via ABC system, periplasmatic | L-cysteate(1-) [periplasm] + ATP [cytosol] + Water [cytosol] => L-cysteate(1-) [cytosol] + ADP [cytosol] + proton [cytosol] + hydrogenphosphate [cytosol] | several | - | - | -
L-leucine diffusion extracellular to periplasm | L-leucine [extracellular space] <=> L-leucine [periplasm] | several | - | - | -
L-leucine transport via ABC system, periplasmatic | ATP [cytosol] + Water [cytosol] + L-leucine [periplasm] => ADP [cytosol] + proton [cytosol] + L-leucine [cytosol] + hydrogenphosphate [cytosol] | several | - | - | -
L-leucine reversible transport via proton symport, periplasmatic | proton [periplasm] + L-leucine [periplasm] <=> proton [cytosol] + L-leucine [cytosol] | several | - | - | -
Transport of L-Leucine via Sodium Symport, periplasmatic | L-leucine [periplasm] + Sodium [periplasm] => L-leucine [cytosol] + Sodium [cytosol] | several | - | - | -
beta-glucuronidase reaction product export Losartan-E3174/ losartan-M6, periplasmatic | Losartan-E3174/ losartan-M6 [cytosol] => Losartan-E3174/ losartan-M6 [periplasm] | several | - | - | -
Losartan-E3174/ losartan-M6 diffusion extracellular to periplasm | Losartan-E3174/ losartan-M6 [extracellular space] <=> Losartan-E3174/ losartan-M6 [periplasm] | several | - | - | -
Losartan-N1-glucuronide diffusion extracellular to periplasm | Losartan-N1-glucuronide [extracellular space] <=> Losartan-N1-glucuronide [periplasm] | several | - | - | -
Glucuronate transport in via proton symport Losartan-N1-glucuronide, periplasmatic | proton [periplasm] + Losartan-N1-glucuronide [periplasm] => proton [cytosol] + Losartan-N1-glucuronide [cytosol] | several | - | - | -
Losartan-M4 (glucuronide derivative) diffusion extracellular to periplasm | Losartan-M4 (glucuronide derivative) [extracellular space] <=> Losartan-M4 (glucuronide derivative) [periplasm] | several | - | - | -
Glucuronate transport in via proton symport Losartan-M4 (glucuronide derivative), periplasmatic | proton [periplasm] + Losartan-M4 (glucuronide derivative) [periplasm] => proton [cytosol] + Losartan-M4 (glucuronide derivative) [cytosol] | several | - | - | -
Losartan-N2-glucuronide / Losartan-M7 diffusion extracellular to periplasm | Losartan-N2-glucuronide / Losartan-M7 [extracellular space] <=> Losartan-N2-glucuronide / Losartan-M7 [periplasm] | several | - | - | -
Glucuronate transport in via proton symport Losartan-N2-glucuronide / Losartan-M7, periplasmatic | proton [periplasm] + Losartan-N2-glucuronide / Losartan-M7 [periplasm] => proton [cytosol] + Losartan-N2-glucuronide / Losartan-M7 [cytosol] | several | - | - | -
beta-glucuronidase reaction product export Losartan, periplasmatic | Losartan [cytosol] => Losartan [periplasm] | several | - | - | -
Losartan diffusion extracellular to periplasm | Losartan [extracellular space] <=> Losartan [periplasm] | several | - | - | -
Glycodeoxycholic Acid diffusion extracellular to periplasm | Glycodeoxycholic Acid [extracellular space] <=> Glycodeoxycholic Acid [periplasm] | several | - | - | -
Maltohexaose diffusion extracellular to periplasm | Maltohexaose [extracellular space] <=> Maltohexaose [periplasm] | several | - | - | -
maltohexaose transport via ABC system, periplasmatic | ATP [cytosol] + Water [cytosol] + Maltohexaose [periplasm] => ADP [cytosol] + proton [cytosol] + Maltohexaose [cytosol] + hydrogenphosphate [cytosol] | several | - | - | -
maltotriose diffusion extracellular to periplasm | maltotriose [extracellular space] <=> maltotriose [periplasm] | several | - | - | -
Maltotriose transport via ABC system, periplasmatic | ATP [cytosol] + Water [cytosol] + maltotriose [periplasm] => ADP [cytosol] + proton [cytosol] + maltotriose [cytosol] + hydrogenphosphate [cytosol] | several | 3.6.3 | - | -
Maltose diffusion extracellular to periplasm | Maltose [extracellular space] <=> Maltose [periplasm] | several | - | - | -
maltose transport via ABC system, periplasmatic | ATP [cytosol] + Water [cytosol] + Maltose [periplasm] => ADP [cytosol] + proton [cytosol] + Maltose [cytosol] + hydrogenphosphate [cytosol] | several | 3.6.3.19 | - | -
maltose transport via PEP:Pyr PTS, periplasmatic | Maltose [periplasm] + Phosphoenolpyruvate [cytosol] => Maltose 6-phosphate [cytosol] + Pyruvate [cytosol] | several | - | - | -
(S)-malate(2-) diffusion extracellular to periplasm | L-malate [extracellular space] <=> L-malate [periplasm] | several | - | - | -
Malate transport via proton symport (2 H), periplasmatic | 2 proton [periplasm] + L-malate [periplasm] => 2 proton [cytosol] + L-malate [cytosol] | several | - | - | -
L-malate reversible transport via proton symport, periplasmatic | proton [periplasm] + L-malate [periplasm] <=> proton [cytosol] + L-malate [cytosol] | several | - | - | -
D-Mannose 6-phosphate diffusion extracellular to periplasm | D-Mannose 6-phosphate [extracellular space] <=> D-Mannose 6-phosphate [periplasm] | several | - | - | -
Mannose-6-phosphate transport via phosphate antiport, periplasmatic | D-Mannose 6-phosphate [periplasm] + 2 hydrogenphosphate [cytosol] => D-Mannose 6-phosphate [cytosol] + 2 hydrogenphosphate [periplasm] | several | - | - | -
mannotriose (beta-1,4) diffusion extracellular to periplasm | mannotriose (beta-1,4) [extracellular space] <=> mannotriose (beta-1,4) [periplasm] | several | - | - | -
mannotriose transport via ABC transporter, periplasmatic | ATP [cytosol] + Water [cytosol] + mannotriose (beta-1,4) [periplasm] => ADP [cytosol] + proton [cytosol] + mannotriose (beta-1,4) [cytosol] + hydrogenphosphate [cytosol] | several | - | - | -
D-Mannose diffusion extracellular to periplasm | D-Mannose [extracellular space] <=> D-Mannose [periplasm] | several | - | - | -
mannose transport via ABC transporter, periplasmatic | ATP [cytosol] + Water [cytosol] + D-Mannose [periplasm] => ADP [cytosol] + proton [cytosol] + D-Mannose [cytosol] + hydrogenphosphate [cytosol] | several | - | - | -
D-mannose transport via PEP:Pyr PTS, periplasmatic | D-Mannose [periplasm] + Phosphoenolpyruvate [cytosol] => D-Mannose 6-phosphate [cytosol] + Pyruvate [cytosol] | several | - | - | -
Midazolam-Glucuronide diffusion extracellular to periplasm | Midazolam-Glucuronide [extracellular space] <=> Midazolam-Glucuronide [periplasm] | several | - | - | -
Glucuronate transport in via proton symport Midazolam-glucuronide, periplasmatic | proton [periplasm] + Midazolam-Glucuronide [periplasm] => proton [cytosol] + Midazolam-Glucuronide [cytosol] | several | - | - | -
Midazolam Glucuronide diffusion extracellular to periplasm | Midazolam Glucuronide [extracellular space] <=> Midazolam Glucuronide [periplasm] | several | - | - | -
Glucuronate transport in via proton symport Midazolam Glucuronide, periplasmatic | proton [periplasm] + Midazolam Glucuronide [periplasm] => proton [cytosol] + Midazolam Glucuronide [cytosol] | several | - | - | -
beta-glucuronidase reaction product export Midazolam, periplasmatic | Midazolam [cytosol] => Midazolam [periplasm] | several | - | - | -
Midazolam diffusion extracellular to periplasm | Midazolam [extracellular space] <=> Midazolam [periplasm] | several | - | - | -
Melibiose diffusion extracellular to periplasm | Melibiose [extracellular space] <=> Melibiose [periplasm] | several | - | - | -
Melibiose transport in via symport, reversible, periplasmatic | proton [periplasm] + Melibiose [periplasm] <=> proton [cytosol] + Melibiose [cytosol] | several | - | - | -
methanol diffusion extracellular to periplasm | methanol [extracellular space] <=> methanol [periplasm] | several | - | - | -
Methanol Diffusion, periplasmatic | methanol [periplasm] <=> methanol [cytosol] | several | - | - | -
L-methionyl-L-alanine diffusion extracellular to periplasm | L-methionyl-L-alanine [extracellular space] <=> L-methionyl-L-alanine [periplasm] | several | - | - | -
L-methionyl-L-alanine transport via ABC system, periplasmatic | ATP [cytosol] + Water [cytosol] + L-methionyl-L-alanine [periplasm] => ADP [cytosol] + proton [cytosol] + L-methionyl-L-alanine [cytosol] + hydrogenphosphate [cytosol] | several | - | - | -
L-methionine-R-sulfoxide diffusion extracellular to periplasm | L-methionine-R-sulfoxide [extracellular space] <=> L-methionine-R-sulfoxide [periplasm] | several | - | - | -
L-methionine R-oxide transport via ABC system, periplasmatic | ATP [cytosol] + Water [cytosol] + L-methionine-R-sulfoxide [periplasm] => ADP [cytosol] + proton [cytosol] + L-methionine-R-sulfoxide [cytosol] + hydrogenphosphate [cytosol] | several | - | - | -
L-Methionine Sulfoxide diffusion extracellular to periplasm | L-Methionine Sulfoxide [extracellular space] <=> L-Methionine Sulfoxide [periplasm] | several | - | - | -
L-methionine S-oxide transport via ABC system, periplasmatic | ATP [cytosol] + Water [cytosol] + L-Methionine Sulfoxide [periplasm] => ADP [cytosol] + proton [cytosol] + L-Methionine Sulfoxide [cytosol] + hydrogenphosphate [cytosol] | several | - | - | -
D-Methionine diffusion extracellular to periplasm | D-Methionine [extracellular space] <=> D-Methionine [periplasm] | several | - | - | -
D-methionine transport via ABC system, periplasmatic | ATP [cytosol] + Water [cytosol] + D-Methionine [periplasm] => ADP [cytosol] + proton [cytosol] + D-Methionine [cytosol] + hydrogenphosphate [cytosol] | several | - | - | -
L-methionine diffusion extracellular to periplasm | L-methionine [extracellular space] <=> L-methionine [periplasm] | several | - | - | -
magnesium diffusion extracellular to periplasm | magnesium [extracellular space] <=> magnesium [periplasm] | several | - | - | -
magnesium transport via ABC system, periplasmatic | ATP [cytosol] + Water [cytosol] + magnesium [periplasm] => ADP [cytosol] + proton [cytosol] + magnesium [cytosol] + hydrogenphosphate [cytosol] | several | - | - | -
magnesium transport in/out via permease (no H+), periplasmatic | magnesium [cytosol] <=> magnesium [periplasm] | several | - | - | -
Misonidazole Glucuronide diffusion extracellular to periplasm | Misonidazole Glucuronide [extracellular space] <=> Misonidazole Glucuronide [periplasm] | several | - | - | -
Glucuronate transport in via proton symport Misonidazole Glucuronide, periplasmatic | proton [periplasm] + Misonidazole Glucuronide [periplasm] => proton [cytosol] + Misonidazole Glucuronide [cytosol] | several | - | - | -
beta-glucuronidase reaction product export Misonidazole, periplasmatic | Misonidazole [cytosol] => Misonidazole [periplasm] | several | - | - | -
Misonidazole diffusion extracellular to periplasm | Misonidazole [extracellular space] <=> Misonidazole [periplasm] | several | - | - | -
Menaquinone Secretion/ Uptake (Menaquinone 8), periplasmatic | Menaquinone 8 [cytosol] <=> Menaquinone 8 [periplasm] | several | - | - | -
Menaquinone 8 diffusion extracellular to periplasm | Menaquinone 8 [extracellular space] <=> Menaquinone 8 [periplasm] | several | - | - | -
Mn2+ diffusion extracellular to periplasm | Mn2+ [extracellular space] <=> Mn2+ [periplasm] | several | - | - | -
manganese transport in via proton symport, periplasmatic | proton [periplasm] + Mn2+ [periplasm] => proton [cytosol] + Mn2+ [cytosol] | several | - | - | -
D-Mannitol diffusion extracellular to periplasm | D-Mannitol [extracellular space] <=> D-Mannitol [periplasm] | several | - | - | -

Subsystem: Transport, periplasmatic